One subsystem of EMBL GEMs Lactobacillus plantarum WCFS1, a genome-scale metabolic model of Lactobacillus plantarum WCFS1: 22 reactions and 21 genes.
The model file names no subsystems; reactions are grouped by the subsystem or pathway that their identifiers have in BiGG, VMH, KEGG or MetaCyc, so a group may be only a fragment of its pathway.

- 5-amino-1-(5-phospho-D-ribosyl)imidazole + ATP + Bicarbonate => 5-phosphoribosyl-5-carboxyaminoimidazole + ADP + H+ + Phosphate in the cytosol. Phosphoribosylaminoimidazole carboxylase (EC 6.3.4.18), encoded by YP_004888175.1 or YP_004890357.1.
- 5-amino-1-(5-phospho-D-ribosyl)imidazole-4-carboxylate <=> 5-phosphoribosyl-5-carboxyaminoimidazole in the cytosol. Phosphoribosylaminoimidazole carboxylase (mutase rxn) (EC 5.4.99.18), encoded by YP_004888175.1 or YP_004890358.1.
- L-Aspartate + Carbamoyl phosphate => N-Carbamoyl-L-aspartate + H+ + Phosphate in the cytosol. Aspartate carbamoyltransferase (EC 2.1.3.2), encoded by YP_004890338.1.
- (S)-Dihydroorotate + H2O <=> N-Carbamoyl-L-aspartate + H+ in the cytosol. Dihydroorotase (EC 3.5.2.3), encoded by YP_004890337.1.
- ATP + L-Glutamine + H2O + UTP => ADP + CTP + L-Glutamate + 2 H+ + Phosphate in the cytosol. CTP synthase (glutamine) (EC 6.3.4.2), encoded by YP_004888492.1.
- (S)-Dihydroorotate + O2 => Hydrogen peroxide + Orotate in the cytosol. Dihydoorotic acid dehydrogenase  irreversible (EC 1.3.99.11), no gene assigned.
- Orotidine 5'-phosphate + Diphosphate <=> Orotate + 5-Phospho-alpha-D-ribose 1-diphosphate in the cytosol. Orotate phosphoribosyltransferase (EC 2.4.2.10), encoded by YP_004890332.1.
- L-Glutamine + H2O + 5-Phospho-alpha-D-ribose 1-diphosphate => L-Glutamate + Diphosphate + 5-Phospho-beta-D-ribosylamine in the cytosol. Glutamine phosphoribosyldiphosphate amidotransferase (EC 2.4.2.14), encoded by YP_004890352.1.
- ATP + Glycine + 5-Phospho-beta-D-ribosylamine <=> ADP + N1-(5-Phospho-D-ribosyl)glycinamide + H+ + Phosphate in the cytosol. Phosphoribosylglycinamide synthase (EC 6.3.4.13), encoded by YP_004890348.1.
- 10-Formyltetrahydrofolate + N1-(5-Phospho-D-ribosyl)glycinamide <=> N2-Formyl-N1-(5-phospho-D-ribosyl)glycinamide + H+ + 5,6,7,8-Tetrahydrofolate in the cytosol. Phosphoribosylglycinamide formyltransferase (EC 2.1.2.2), encoded by YP_004890350.1.
- 10-Formyltetrahydrofolate + 5-Amino-1-(5-Phospho-D-ribosyl)imidazole-4-carboxamide <=> 5-Formamido-1-(5-phospho-D-ribosyl)imidazole-4-carboxamide + 5,6,7,8-Tetrahydrofolate in the cytosol. Phosphoribosylaminoimidazolecarboxamide formyltransferase (EC 2.1.2.3), encoded by YP_004890349.1.
- H2O + IMP <=> 5-Formamido-1-(5-phospho-D-ribosyl)imidazole-4-carboxamide in the cytosol. IMP cyclohydrolase (EC 3.5.4.10), encoded by YP_004890349.1.
- H+ + Orotidine 5'-phosphate => CO2 + UMP in the cytosol. Orotidine-5'-phosphate decarboxylase (EC 4.1.1.23), encoded by YP_004890333.1.
- 5-amino-1-(5-phospho-D-ribosyl)imidazole-4-carboxylate + L-Aspartate + ATP => (S)-2-[5-Amino-1-(5-phospho-D-ribosyl)imidazole-4-carboxamido]succinate + ADP + H+ + Phosphate in the cytosol. Phosphoribosylaminoimidazolesuccinocarboxamide synthase (EC 6.3.2.6), encoded by YP_004890356.1.
- (S)-2-[5-Amino-1-(5-phospho-D-ribosyl)imidazole-4-carboxamido]succinate <=> 5-Amino-1-(5-Phospho-D-ribosyl)imidazole-4-carboxamide + Fumarate in the cytosol. Adenylosuccinate lyase (EC 4.3.2.2), encoded by YP_004890794.1.
- N6-(1,2-Dicarboxyethyl)-AMP <=> AMP + Fumarate in the cytosol. Adenylsuccinate lyase (EC 4.3.2.2), encoded by YP_004890794.1.
- L-Aspartate + GTP + IMP => N6-(1,2-Dicarboxyethyl)-AMP + GDP + 2 H+ + Phosphate in the cytosol. Adenylosuccinate synthase (EC 6.3.4.4), encoded by YP_004890795.1.
- DATP + GMP <=> DADP + GDP in the cytosol. Guanylate kinase  GMPdATP (EC 2.7.4.8), encoded by YP_004889439.1.
- GMP + 2 H+ + NADPH => IMP + NADP+ + Ammonium in the cytosol. GMP reductase (EC 1.7.1.7), encoded by YP_004890796.1.
- H2O + IMP + NAD+ => H+ + NADH + Xanthosine 5'-phosphate in the cytosol. IMP dehydrogenase (EC 1.1.1.205), encoded by YP_004890735.1.
- ATP + Ammonium + Xanthosine 5'-phosphate => AMP + GMP + 2 H+ + Diphosphate in the cytosol. GMP synthase (EC 6.3.5.2), encoded by YP_004888152.1.
- ATP + L-Glutamine + H2O + Xanthosine 5'-phosphate => AMP + L-Glutamate + GMP + 2 H+ + Diphosphate in the cytosol. GMP synthase (EC 6.3.5.2), encoded by YP_004888152.1 or YP_004888868.1 or YP_004889914.1.

Genes: YP_004890794.1, YP_004890795.1, YP_004890349.1, YP_004888175.1, YP_004890357.1, YP_004890358.1, YP_004890338.1, YP_004888492.1, YP_004890337.1, YP_004890350.1, YP_004889439.1, YP_004890352.1, YP_004890796.1, YP_004888152.1, YP_004888868.1, YP_004889914.1, YP_004890735.1, YP_004890333.1, YP_004890332.1, YP_004890348.1, YP_004890356.1

Subsystem: Purine and Pyrimidine Biosynthesis